filtered-Reactions.tbl (DriesClose/Validation-PaRMMoSaHN): L-valine degradation II
Organism: an organism or community that the file does not name
20 reactions and 5 genes.

1. Ethanol:NAD+ oxidoreductase (rxn00543_c0), EC 1.1.1.1
   NAD + Ethanol <=> H+ + NADH + Acetaldehyde  (cytosol)
   Genes: NOEMGP_11310 or NOEMGP_12045

2. Glycerol:NAD+ oxidoreductase (rxn00763_c0), EC 1.1.1.1
   NAD + Glycerol <=> H+ + NADH + D-Glyceraldehyde  (cytosol)
   Genes: NOEMGP_11310 or NOEMGP_12045

3. L-Leucine:2-oxoglutarate aminotransferase (rxn00806_c0), EC 2.6.1.42
   2-Oxoglutarate + L-Leucine <=> L-Glutamate + 4MOP  (cytosol)
   Genes: NOEMGP_12645

4. L-Valine:2-oxoglutarate aminotransferase (rxn00903_c0), EC 2.6.1.42
   2-Oxoglutarate + L-Valine <=> L-Glutamate + 3-Methyl-2-oxobutanoate  (cytosol)
   Genes: NOEMGP_12645

5. L-Isoleucine:2-oxoglutarate aminotransferase (rxn01575_c0), EC 2.6.1.42
   2-Oxoglutarate + L-Isoleucine <=> L-Glutamate + 3MOP  (cytosol)
   Genes: NOEMGP_12645

6. Retinol:NAD+ oxidoreductase (rxn01530_c0), EC 1.1.1.1
   NAD + Retinol <=> H+ + NADH + Retinal  (cytosol)
   Genes: NOEMGP_11310 or NOEMGP_12045

7. Propane-1,3-diol:NAD+ 1-oxidoreductase (rxn01710_c0), EC 1.1.1.1
   H+ + NADH + Propanal <=> NAD + Optal  (cytosol)
   Genes: NOEMGP_07960 or NOEMGP_11310 or NOEMGP_12045 or NOEMGP_14250

8. Phenylethylalcohol:NAD+ oxidoreductase (rxn01902_c0), EC 1.1.1.1
   NAD + 2-phenylethanol <=> H+ + NADH + alpha-Tolualdehyde  (cytosol)
   Genes: NOEMGP_11310 or NOEMGP_12045

9. 4-Hydroxyphenylethanol:NAD+ oxidoreductase (rxn02996_c0), EC 1.1.1.1
   NAD + Tyrosol <=> H+ + NADH + 4-Hydroxyphenylacetaldehyde  (cytosol)
   Genes: NOEMGP_11310 or NOEMGP_12045

10. rxn03282 (rxn03282_c0), EC 1.1.1.1
   NAD + 5beta-Cholestane-3alpha,7alpha,26-triol <=> H+ + NADH + 3alpha,7alpha-Dihydroxy-5beta-cholestan-26-al  (cytosol)
   Genes: NOEMGP_11310 or NOEMGP_12045

11. 3,4-Dihydroxyphenylethyleneglycol:NAD+ oxidoreductase (rxn03333_c0), EC 1.1.1.1
   NAD + 3,4-Dihydroxyphenylethyleneglycol <=> H+ + NADH + 3,4-Dihydroxymandelaldehyde  (cytosol)
   Genes: NOEMGP_11310 or NOEMGP_12045

12. 3-Methylbutanol:NAD(P) oxidoreductase (rxn03955_c0), EC 1.1.1.1
   NAD + Isoamyl alcohol <=> H+ + NADH + 3-Methylbutanal  (cytosol)
   Genes: NOEMGP_11310 or NOEMGP_12045

13. 1-hydroxymethylnaphthalene:NAD+ oxidoreductase (rxn04726_c0), EC 1.1.1.1
   NAD + 1-Naphthalenemethanol <=> H+ + NADH + 1-Naphthaldehyde  (cytosol)
   Genes: NOEMGP_11310 or NOEMGP_12045

14. (2-naphthyl)methanol:NAD+ oxidoreductase (rxn04736_c0), EC 1.1.1.1
   NAD + (2-Naphthyl)methanol <=> H+ + NADH + 2-Naphthaldehyde  (cytosol)
   Genes: NOEMGP_11310 or NOEMGP_12045

15. Trichloroethanol:NAD+ oxidoreductase (rxn04908_c0), EC 1.1.1.1
   H+ + NADH + Chloral hydrate => H2O + NAD + Trichloroethanol  (cytosol)
   Genes: NOEMGP_11310 or NOEMGP_12045

16. alcophosphamide:NAD+ oxidoreductase (rxn11809_c0), EC 1.1.1.1
   H+ + NADH + Aldophosphamide <=> NAD + Alcophosphamide  (cytosol)
   Genes: NOEMGP_11310 or NOEMGP_12045

17. 2-phenyl-1,3-propanediol monocarbamate:NAD+ oxidoreductase (rxn11834_c0), EC 1.1.1.1
   NAD + 2-Phenyl-1,3-propanediol monocarbamate <=> H+ + NADH + 3-Carbamoyl-2-phenylpropionaldehyde  (cytosol)
   Genes: NOEMGP_11310 or NOEMGP_12045

18. 4-hydroxy-5-phenyltetrahydro-1,3-oxazin-2-one:NAD+ oxidoreductase (rxn11838_c0), EC 1.1.1.1
   NAD + 4-Hydroxy-5-phenyltetrahydro-1,3-oxazin-2-one <=> H+ + NADH + 5-Phenyl-1,3-oxazinane-2,4-dione  (cytosol)
   Genes: NOEMGP_11310 or NOEMGP_12045

19. trans-3-Chloro-2-propene-1-ol:NAD+ oxidoreductase (rxn14054_c0), EC 1.1.1.1
   NAD + trans-3-Chloro-2-propene-1-ol <=> H+ + NADH + 3-Chloroallyl aldehyde  (cytosol)
   Genes: NOEMGP_11310 or NOEMGP_12045

20. cis-3-Chloro-2-propene-1-ol:NAD+ oxidoreductase (rxn14089_c0), EC 1.1.1.1
   NAD + cis-3-Chloro-2-propene-1-ol <=> H+ + NADH + cis-3-Chloroallyl aldehyde  (cytosol)
   Genes: NOEMGP_11310 or NOEMGP_12045